One subsystem of bin_007 (David-Lee86/min-com-choc), a genome-scale metabolic model of an organism or community that the file does not name: 9 reactions and 10 genes.

1. 1-Deoxy-D-xylulose-5-phosphate pyruvate-lyase (carboxylating)
   H+ + pyruvate + D-glyceraldehyde 3-phosphate => 1-deoxy-D-xylulose 5-phosphate + CO2  (cytosol)
   Genes: bin_007_contig26_115287_117182_-

2. 1-Deoxy-D-xylulose-5-phosphate isomeroreductase
   1-deoxy-D-xylulose 5-phosphate + NADPH + H+ => 2-C-methyl-D-erythritol 4-phosphate + NADP+  (cytosol)
   Genes: bin_007_contig27_293867_294343_+

3. 2-C-methyl-D-erythritol 4-phosphate cytidylyltransferase
   H+ + 2-C-methyl-D-erythritol 4-phosphate + CTP => 4-(cytidine 5'-diphospho)-2-C-methyl-D-erythritol + diphosphate  (cytosol)
   Genes: (bin_007_contig7_9047_9793_-) or (bin_007_contig14_380387_381133_+) or (bin_007_contig30_168346_169038_+)

4. ATP: 4-(Cytidine 5'-diphospho)-2-C-methyl-D-erythritol
   4-(cytidine 5'-diphospho)-2-C-methyl-D-erythritol + ATP => H+ + 2-phospho-4-(cytidine 5'-diphospho)-2-C-methyl-D-erythritol + ADP  (cytosol)
   Genes: bin_007_contig9_7025_8347_-

5. 2-Phospho-4-(cytidine 5'-diphospho)-2-C-methyl-D-erythritol
   2-phospho-4-(cytidine 5'-diphospho)-2-C-methyl-D-erythritol => 2-C-methyl-D-erythritol-2,4-cyclodiphosphate + CMP  (cytosol)
   Genes: bin_007_contig30_169181_169690_+

6. RXN-15878
   2-C-methyl-D-erythritol-2,4-cyclodiphosphate + a reduced flavodoxin => (E)-4-hydroxy-3-methylbut-2-en-1-yl diphosphate + an oxidized flavodoxin + H2O + H+  (cytosol)
   Genes: bin_007_contig27_152367_153632_-

7. dimethyallyl diphosphate:NADP+ oxidoreductase
   (E)-4-hydroxy-3-methylbut-2-en-1-yl diphosphate + 2 a reduced ferredoxin [iron-sulfur] cluster + 2 H+ => prenyl diphosphate + 2 an oxidized ferredoxin [iron-sulfur] cluster + H2O  (cytosol)
   Genes: bin_007_contig11_90_1085_-

8. Isopentenyl-diphosphate delta3-delta2-isomerase
   3-methylbut-3-en-1-yl diphosphate <=> prenyl diphosphate  (cytosol)
   Genes: bin_007_contig5_441130_441783_-

9. isopentenyl-diphosphate:NAD(P)+ oxidoreductase
   (E)-4-hydroxy-3-methylbut-2-en-1-yl diphosphate + 2 a reduced ferredoxin [iron-sulfur] cluster + 2 H+ => 3-methylbut-3-en-1-yl diphosphate + 2 an oxidized ferredoxin [iron-sulfur] cluster + H2O  (cytosol)
   Genes: bin_007_contig11_90_1085_-

Subsystem: methylerythritol phosphate pathway I